De Novo Triacylglycerol Biosynthesis TG(8:0/i-19:0/19:0) (PW163993)

Organism: Bos taurus
Category: Metabolic
Propagated by homology from PW038631

Description:
A triglyceride (TG, triacylglycerol, TAG, or triacylglyceride) is an ester derived from glycerol and three fatty acids. Triglycerides are the main constituents of body fat in humans and other animals, as well as vegetable fat. They are also present in the blood to enable the bidirectional transference of adipose fat and blood glucose from the liver, and are a major component of human skin oils. (Wikipedia) De novo biosynthesis of triglycerides is also known as the phosphatidic acid pathway, and it is mainly associated with the liver and adipose tissue. All membrane-localized enzymes are coloured dark green in the image. First, dihydroxyacetone phosphate (or glycerone phosphate) from glycolysis is used by the cytosolic enzyme glycerol-3-phosphate dehydrogenase [NAD(+)] to synthesize sn-glycerol 3-phosphate. Second, the mitochondrial outer membrane enzyme glycerol-3-phosphate acyltransferase esterifies an acyl-group to the sn-1 position of sn-glycerol 3-phosphate to form 1-acyl-sn-glycerol 3-phosphate (lysophosphatidic acid or LPA). The next three steps are localized to the endoplasmic reticulum membrane. The enzyme 1-acyl-sn-glycerol-3-phosphate acyltransferase converts LPA into phosphatidic acid (1,2-diacyl-sn-glycerol 3-phosphate) by esterifying an acyl-group to the sn-2 position of the glycerol backbone. Next, magnesium-dependent phosphatidate phosphatase catalyzes the conversion of phosphatidic acid into diacylglycerol. Last, the enzyme diacylglycerol O-acyltransferase synthesizes triacylglycerol from diacylglycerol and a fatty acyl-CoA.

Reactions among these elements:
1. Dihydroxyacetone phosphate + NADH => Glycerol 3-phosphate + NAD; enzyme: Glycerol-3-phosphate dehydrogenase [NAD(+)], cytoplasmic (GPD1)
2. Octanoyl-CoA + Glycerol 3-phosphate => Coenzyme A + LysoPA(8:0/0:0); enzyme: Glycerol-3-phosphate acyltransferase (GNPAT)
3. LysoPA(8:0/0:0) + Isononadecanoyl-CoA => Coenzyme A + PA(8:0/i-19:0); enzyme: 1-Acyl-sn-glycerol-3-phosphate acyltransferase (AGPAT1)
4. PA(8:0/i-19:0) + Water => DG(8:0/i-19:0/0:0) + Phosphate; enzyme: Phosphatidate phosphatase
5. DG(8:0/i-19:0/0:0) + Nonadecanoyl-CoA => TG(8:0/i-19:0/19:0) + Coenzyme A; enzyme: Diacylglycerol O-acyltransferase

Proteins:
Glycerol-3-phosphate dehydrogenase [NAD(+)], cytoplasmic (GPD1, Q5EA88)

Metabolites:
Coenzyme A; DG(8:0/i-19:0/0:0); Dihydroxyacetone phosphate; Glycerol 3-phosphate; Hydrogen Ion; Isononadecanoyl-CoA; LysoPA(8:0/0:0); NAD; NADH; Nonadecanoyl-CoA; Octanoyl-CoA; PA(8:0/i-19:0); Phosphate; TG(8:0/i-19:0/19:0); Water